Pathway: Riboflavin metabolism - Francisella hispaniensis FSC454
KEGG pathway fhi00740
Organism: Francisella hispaniensis FSC454 (Prokaryotes > Bacteria > other Gammaproteobacteria > Francisella)
The steps and any description are KEGG's general ones. This genome's genes are matched to them by orthology.
Class: Metabolism > Metabolism of cofactors and vitamins

Riboflavin biosynthesis, plants and bacteria, GTP => riboflavin/FMN/FAD (module M00125, partly present)
1. GTP => 2,5-Diamino-6-(5-phospho-D-ribosylamino)pyrimidin-4(3H)-one. GTP + 4 H2O <=> Formate + 2,5-Diamino-6-(5-phospho-D-ribosylamino)pyrimidin-4(3H)-one + 2 Orthophosphate (R00425, EC 3.5.4.25). Catalysed by 3,4-dihydroxy 2-butanone 4-phosphate synthase / GTP cyclohydrolase II: FSC454_00460.
2. 2,5-Diamino-6-(5-phospho-D-ribosylamino)pyrimidin-4(3H)-one => 5-Amino-6-(5'-phosphoribosylamino)uracil. 2,5-Diamino-6-(5-phospho-D-ribosylamino)pyrimidin-4(3H)-one + H2O <=> 5-Amino-6-(5'-phosphoribosylamino)uracil + Ammonia (R03459, EC 3.5.4.26). Catalysed by diaminohydroxyphosphoribosylaminopyrimidine deaminase / 5-amino-6-(5-phosphoribosylamino)uracil reductase: FSC454_00470.
3. 5-Amino-6-(5'-phosphoribosylamino)uracil => 5-Amino-6-(5'-phospho-D-ribitylamino)uracil. 5-Amino-6-(5'-phospho-D-ribitylamino)uracil + NADP+ <=> 5-Amino-6-(5'-phosphoribosylamino)uracil + NADPH + H+ (R03458, EC 1.1.1.193). Catalysed by diaminohydroxyphosphoribosylaminopyrimidine deaminase / 5-amino-6-(5-phosphoribosylamino)uracil reductase: FSC454_00470.
4. 5-Amino-6-(5'-phospho-D-ribitylamino)uracil => 5-Amino-6-(1-D-ribitylamino)uracil. Reaction R07280. No gene is listed for this step.
5. New starting compound: D-Ribulose 5-phosphate => L-3,4-Dihydroxybutan-2-one 4-phosphate. D-Ribulose 5-phosphate <=> L-3,4-Dihydroxybutan-2-one 4-phosphate + Formate (R07281, EC 4.1.99.12). Catalysed by 3,4-dihydroxy 2-butanone 4-phosphate synthase / GTP cyclohydrolase II: FSC454_00460.
6. 5-Amino-6-(1-D-ribitylamino)uracil + L-3,4-Dihydroxybutan-2-one 4-phosphate => 6,7-Dimethyl-8-(D-ribityl)lumazine. 5-Amino-6-(1-D-ribitylamino)uracil + L-3,4-Dihydroxybutan-2-one 4-phosphate <=> 6,7-Dimethyl-8-(D-ribityl)lumazine + 2 H2O + Orthophosphate (R04457, EC 2.5.1.78). Catalysed by 6,7-dimethyl-8-ribityllumazine synthase: FSC454_00455.
7. 6,7-Dimethyl-8-(D-ribityl)lumazine => Riboflavin. 2 6,7-Dimethyl-8-(D-ribityl)lumazine <=> Riboflavin + 5-Amino-6-(1-D-ribitylamino)uracil (R00066, EC 2.5.1.9). Catalysed by riboflavin synthase: FSC454_00465.
8. Riboflavin => FMN. ATP + Riboflavin <=> ADP + FMN (R00549, EC 2.7.1.26). Catalysed by riboflavin kinase / FMN adenylyltransferase: FSC454_02050.
9. FMN => FAD. ATP + FMN <=> Diphosphate + FAD (R00161, EC 2.7.7.2). Catalysed by riboflavin kinase / FMN adenylyltransferase: FSC454_02050.

Further reactions
* FMN => Riboflavin. FMN + H2O <=> Riboflavin + Orthophosphate (R00548, EC 3.1.3.2). Catalysed by acid phosphatase (class A): FSC454_06145; lysosomal acid phosphatase: FSC454_00080.
